# Cardiolipin Biosynthesis CL(10:0/18:0/20:1(13Z)/22:0) (PW005677)

Organism: Saccharomyces cerevisiae S288C
Source: YMDB

## Proteins
Probable 1-acyl-sn-glycerol-3-phosphate acyltransferase (SLC1, YDL052C, P33333); Glycerol-3-phosphate O-acyltransferase 1 (GPT1, YBL011W, P32784); Glycerol-3-phosphate O-acyltransferase 2 (GPT2, YKR067W, P36148); Lysophospholipid acyltransferase (ALE1, YOR175C, Q08548); CDP-diacylglycerol--glycerol-3-phosphate 3-phosphatidyltransferase (PGS1, YCL004W, P25578); Phosphatidate cytidylyltransferase (CDS1, YBR029C, P38221); Cardiolipin synthase (CRD1, YDL142C, Q07560); Lipase 5 (TGL5, YOR081C, Q12043); Lipase 4 (TGL4, YKR089C, P36165); Phosphatidylglycerophosphatase GEP4, mitochondrial (GEP4, YHR100C, P38812); Taz1p (N1NWI7); Cld1p (N1P9W4); Mitochondrial distribution and morphology protein 35 (MDM35, YKL053C-A, O60200); Mitochondrial distribution and morphology protein 10 (MDM10, YAL010C, P18409); Maintenance of mitochondrial morphology protein 1 (MMM1, YLL006W, P41800); Mitochondrial distribution and morphology protein 34 (MDM34, YGL219C, P53083); Phosphatidate cytidylyltransferase, mitochondrial (TAM41, YGR046W, P53230); Protein UPS1, mitochondrial (UPS1, YLR193C, Q05776); Lysophosphatidic acid:oleoyl-CoA acyltransferase 1 (LOA1, YPR139C, Q06508); Mitochondrial distribution and morphology protein 12 (MDM12, YOL009C, Q92328)

## Metabolites
Coenzyme A; Glycerol 3-phosphate; Pyrophosphate; LPA(16:0/0:0); Cytidine triphosphate; Palmityl-CoA; Dihydroxyacetone phosphate; Cytidine monophosphate; NADPH; NADP; hexadec-2-enoyl-CoA; palmitoyl-CoA; hydron; water; phosphate; PA(16:0/16:1(9Z)); CL(10:0/18:0/20:1(13Z)/22:0); 1-MLCL(0:0/16:0/16:0/16:0); 2-MLCL(16:0/16:0/16:0/0:0); CDP-DG(10:0/18:0); CDP-DG(20:1(13Z)/22:0); PA(10:0/18:0); PGP(16:0/16:0); PG(16:0/16:0); Glycerone phosphate

## Reactions of these enzymes among the pathway's metabolites
1. PA(10:0/18:0) + Hydrogen Ion + Cytidine triphosphate => Pyrophosphate + CDP-DG(10:0/18:0); enzyme: Phosphatidate cytidylyltransferase (CDS1), Phosphatidate cytidylyltransferase, mitochondrial (TAM41)
2. CDP-DG(10:0/18:0) + Glycerol 3-phosphate => PGP(16:0/16:0) + Hydrogen Ion + Cytidine monophosphate; enzyme: CDP-diacylglycerol--glycerol-3-phosphate 3-phosphatidyltransferase (PGS1)
3. PGP(16:0/16:0) + water => phosphate + PG(16:0/16:0); enzyme: Phosphatidylglycerophosphatase GEP4, mitochondrial (GEP4)
4. PG(16:0/16:0) + CDP-DG(20:1(13Z)/22:0) => Cytidine monophosphate + Hydrogen Ion + CL(10:0/18:0/20:1(13Z)/22:0); enzyme: Cardiolipin synthase (CRD1)
5. CL(10:0/18:0/20:1(13Z)/22:0) => 1-MLCL(0:0/16:0/16:0/16:0); enzyme: Cld1p (N1P9W4)
6. 2-MLCL(16:0/16:0/16:0/0:0) => CL(10:0/18:0/20:1(13Z)/22:0); enzyme: Taz1p (N1NWI7)